One subsystem of EMBL GEMs Brevibacterium casei S18, a genome-scale metabolic model of Brevibacterium casei S18: 3 reactions and 2 genes.
The model file names no subsystems; reactions are grouped by the subsystem or pathway that their identifiers have in BiGG, VMH, KEGG or MetaCyc, so a group may be only a fragment of its pathway.

1. B-ketoacyl synthetase (octadecanoate), EC 2.3.1.41
   Acetyl-CoA + 23 H+ + 8 Malonyl-CoA + 16 NADPH => 8 CO2 + 9 CoA + 7 H2O + 16 NADP+ + Octadecanoate (n-C18:0)  (cytosol)
   Genes: WP_009378705.1 and fabF

2. B-ketoacyl synthetase (n-C18:1)
   Acetyl-CoA + 22 H+ + 8 Malonyl-CoA + 15 NADPH => 8 CO2 + 9 CoA + 7 H2O + 15 NADP+ + Octadecenoate (n-C18:1)  (cytosol)
   Genes: WP_009378705.1 and fabF

3. B-ketoacyl synthetase (n-C16:1)
   Acetyl-CoA + 19 H+ + 7 Malonyl-CoA + 13 NADPH => 7 CO2 + 8 CoA + 6 H2O + Hexadecenoate (n-C16:1) + 13 NADP+  (cytosol)
   Genes: WP_009378705.1 and fabF

Subsystem: Fatty acid synthesis